One subsystem of AGORA2 Escherichia coli PA47, a genome-scale metabolic model of Escherichia coli PA47, version 2.01: 10 reactions and 12 genes.

1. Alanine Racemase, EC 5.1.1.1
   L-alanine <=> D-alanine  (cytosol)
   Genes: 1005512.3.1716.peg or 1005512.3.5012.peg

2. D-alanine--D-alanine ligase (EC 6.3.2.4)
   2 D-alanine + ATP => ADP + D-Alanyl-D-alanine + H+ + phosphate  (cytosol)

3. D-Amino acid dehydrogenase, EC 1.4.99.1
   D-alanine + FAD + H2O => FADH2 + Ammonium + Pyruvate  (cytosol)
   Genes: BC45_RS16205

4. Argininosuccinate Lyase, EC 4.3.2.1
   N(omega)-(L-Arginino)succinate <=> L-arginine + Fumarate  (cytosol)
   Genes: 1005512.3.1661_25.peg or 1005512.3.3983_26.peg

5. Argininosuccinate Synthase, EC 6.3.4.5
   L-aspartate + ATP + L-citrulline => AMP + N(omega)-(L-Arginino)succinate + H+ + Diphosphate  (cytosol)
   Genes: 1005512.3.3877_23.peg

6. Asparagine Synthase (Glutamine-Hydrolysing), EC 6.3.5.4
   L-aspartate + ATP + L-glutamine + H2O => AMP + L-asparagine + L-glutamate + H+ + Diphosphate  (cytosol)
   Genes: 1005512.3.913_11.peg

7. L-Asparagine Amidohydrolase / Cyanoamino Acid Metabolism / Nitrogen Metabolism Ec:3.5.1.1 Ec:3.5.1.38
   L-asparagine + H2O => L-aspartate + Ammonium  (cytosol)
   Genes: 1005512.3.2306_16.peg or 1005512.3.4906_15.peg

8. asparagine synthetase, EC 6.3.1.1
   L-aspartate + ATP + Ammonium => AMP + L-asparagine + H+ + Diphosphate  (cytosol)
   Genes: 1005512.3.4444.peg

9. L-aspartase, EC 4.3.1.1
   L-aspartate => Fumarate + Ammonium  (cytosol)
   Genes: BC45_RS07500

10. Aspartate Transaminase, EC 2.6.1.1
   2-Oxoglutarate + L-aspartate <=> L-glutamate + Oxaloacetate  (cytosol)
   Genes: 1005512.3.1217.peg

Subsystem: Alanine and aspartate metabolism